Glutathione metabolism - Enterobacter kobei DSM 13645
KEGG pathway ekb00480
Organism: Enterobacter kobei DSM 13645 (Prokaryotes > Bacteria > Enterobacteria > Enterobacter)
The steps and any description are KEGG's general ones. This genome's genes are matched to them by orthology.
Only part of this genome's gene assignments is listed here.
Class: Metabolism > Metabolism of other amino acids

[Glutathione biosynthesis, glutamate => glutathione (module M00118, complete in this genome)]
1) L-Glutamate => gamma-L-Glutamyl-L-cysteine. ATP + L-Glutamate + L-Cysteine <=> ADP + Orthophosphate + gamma-L-Glutamyl-L-cysteine (R00894, EC 6.3.2.2). Catalysed by glutamate---cysteine ligase: BFV64_18155.
2) gamma-L-Glutamyl-L-cysteine => Glutathione. ATP + gamma-L-Glutamyl-L-cysteine + Glycine <=> ADP + Orthophosphate + Glutathione (R00497, EC 6.3.2.3). Catalysed by glutathione synthase: BFV64_19290.

[Further reactions]
  5-Oxoproline => L-Glutamate. ATP + 5-Oxoproline + 2 H2O <=> ADP + Orthophosphate + L-Glutamate (R00251, EC 3.5.2.9). Catalysed by 5-oxoprolinase (ATP-hydrolysing) subunit A: BFV64_06240; 5-oxoprolinase (ATP-hydrolysing) subunit C: BFV64_06235.
  NADPH + Glutathione disulfide => NADP+ + Glutathione. 2 Glutathione + NADP+ <=> Glutathione disulfide + NADPH + H+ (R00115, EC 1.8.1.7). Catalysed by glutathione reductase (NADPH): BFV64_22220.
  Glutathione => Glutathione disulfide. Hydrogen peroxide + 2 Glutathione <=> Glutathione disulfide + 2 H2O (R00274, EC 1.11.1.9). Catalysed by glutathione peroxidase: BFV64_09275, BFV64_10785.
  Glutathione => Cys-Gly + L-Glutamate. Glutathione + H2O <=> Cys-Gly + L-Glutamate (R00494, EC 3.4.19.13). Catalysed by gamma-glutamyltranspeptidase / glutathione hydrolase: BFV64_01335, BFV64_04110.
  Cys-Gly => Glycine + L-Cysteine. Cys-Gly + H2O <=> L-Cysteine + Glycine (R00899, EC 3.4.11.1, 3.4.11.2, 3.4.11.23, 3.4.13.-). Catalysed by leucyl aminopeptidase: BFV64_16375, BFV64_20965; aminopeptidase N: BFV64_07695; dipeptidase D: BFV64_04185; PepB aminopeptidase: BFV64_16660.
  Glutathione + L-Amino acid => (5-L-Glutamyl)-L-amino acid + Cys-Gly. Glutathione + L-Amino acid <=> Cys-Gly + (5-L-Glutamyl)-L-amino acid (R01262, EC 2.3.2.2). Catalysed by gamma-glutamyltranspeptidase / glutathione hydrolase: BFV64_01335, BFV64_04110.
  Spermidine + Glutathione => Glutathionylspermidine. ATP + Glutathione + Spermidine <=> ADP + Orthophosphate + Glutathionylspermidine (R01917, EC 6.3.1.8). Catalysed by glutathionylspermidine amidase/synthetase: BFV64_19475.
  Glutathionylspermidine => Spermidine + Glutathione. Glutathionylspermidine + H2O <=> Glutathione + Spermidine (R01918, EC 3.5.1.78). Catalysed by glutathionylspermidine amidase/synthetase: BFV64_19475.
  RX + Glutathione => R-S-Glutathione. RX + Glutathione <=> Halide + R-S-Glutathione (R03522, EC 2.5.1.18). Catalysed by glutathione S-transferase: BFV64_06915, BFV64_09760, BFV64_15790.
  R-S-Glutathione => R-S-Cysteinylglycine + L-Glutamate. R-S-Glutathione + H2O <=> R-S-Cysteinylglycine + L-Glutamate (R03916, EC 2.3.2.2). Catalysed by gamma-glutamyltranspeptidase / glutathione hydrolase: BFV64_01335, BFV64_04110.
  R-S-Cysteinylglycine => S-Substituted L-cysteine + Glycine. R-S-Cysteinylglycine + H2O <=> S-Substituted L-cysteine + Glycine (R04951, EC 3.4.11.1, 3.4.11.2, 3.4.11.23, 3.4.13.-). Catalysed by leucyl aminopeptidase: BFV64_16375, BFV64_20965; aminopeptidase N: BFV64_07695; dipeptidase D: BFV64_04185; PepB aminopeptidase: BFV64_16660.
  Glutathione <=> Cys-Gly + 5-Oxoproline (R11861, EC 4.3.2.7). Catalysed by glutathione-specific gamma-glutamylcyclotransferase: BFV64_13060.
  NADP+ => NADPH. Isocitrate + NADP+ <=> 2-Oxoglutarate + CO2 + NADPH + H+ (R00267, EC 1.1.1.42). Catalysed by isocitrate dehydrogenase: BFV64_08910.
  NADP+ => NADPH. 6-Phospho-D-gluconate + NADP+ <=> D-Ribulose 5-phosphate + CO2 + NADPH + H+ (R01528, EC 1.1.1.44). Catalysed by 6-phosphogluconate dehydrogenase: BFV64_14625.
  NADP+ => NADPH. beta-D-Glucose 6-phosphate + NADP+ <=> D-Glucono-1,5-lactone 6-phosphate + NADPH + H+ (R02736, EC 1.1.1.363, 1.1.1.49). Catalysed by glucose-6-phosphate 1-dehydrogenase: BFV64_13690.
  L-Ornithine => Putrescine. L-Ornithine <=> Putrescine + CO2 (R00670, EC 4.1.1.17). Catalysed by ornithine decarboxylase: BFV64_06180, BFV64_19425.
  Putrescine => Spermidine. S-Adenosylmethioninamine + Putrescine <=> 5'-Methylthioadenosine + Spermidine (R01920, EC 2.5.1.16). Catalysed by spermidine synthase: BFV64_03580.
  Cadaverine => Aminopropylcadaverine. S-Adenosylmethioninamine + Cadaverine <=> 5'-Methylthioadenosine + Aminopropylcadaverine (R08359, EC 2.5.1.16). Catalysed by spermidine synthase: BFV64_03580.

[Modules complete in this genome]
  Glutathione biosynthesis, glutamate => glutathione (M00118)
